One subsystem of Psychrobacter_cryohalolentis_S28_bc23__testmultiplegenomes.RAST.fbamodel (TheMEMOLab/SalmonMicrobialGenomeAtlas_SMGA), a genome-scale metabolic model of Psychrobacter cryohalolentis: 18 reactions and 29 genes.
The model file names no subsystems; reactions are grouped by the subsystem or pathway that their identifiers have in BiGG, VMH, KEGG or MetaCyc, so a group may be only a fragment of its pathway.

1. Carbon dioxide ammonia ligase ADP forming carbamate phosphorylating, EC 6.3.4.16, 6.3.4.16-
   H2O + 2 ATP + CO2 + NH3 → 2 ADP + Phosphate + 3 H+ + Carbamoylphosphate  (cytosol_0)
   Genes: Psychrobacter_cryohalolentis_S28_bc23__testmultiplegenomes.RAST.CDS.2029 or Psychrobacter_cryohalolentis_S28_bc23__testmultiplegenomes.RAST.CDS.2030

2. L-Asparagine amidohydrolase, EC 3.5.1.1, 3.5.1.38
   H2O + L-Asparagine → NH3 + L-Aspartate  (cytosol_0)
   Genes: Psychrobacter_cryohalolentis_S28_bc23__testmultiplegenomes.RAST.CDS.1704

3. L-Aspartic acid:oxygen oxidoreductase (deaminating), EC 1.4.3.16, 1.4.3.2
   H2O + O2 + L-Aspartate → NH3 + H2O2 + Oxaloacetate  (cytosol_0)
   Genes: Psychrobacter_cryohalolentis_S28_bc23__testmultiplegenomes.RAST.CDS.670

4. L-Aspartate:2-oxoglutarate aminotransferase, EC 2.6.1.1
   2-Oxoglutarate + L-Aspartate ⇌ L-Glutamate + Oxaloacetate  (cytosol_0)
   Genes: Psychrobacter_cryohalolentis_S28_bc23__testmultiplegenomes.RAST.CDS.1332 or Psychrobacter_cryohalolentis_S28_bc23__testmultiplegenomes.RAST.CDS.1694 or Psychrobacter_cryohalolentis_S28_bc23__testmultiplegenomes.RAST.CDS.1227

5. L-Alanine:2-oxoglutarate aminotransferase, EC 2.6.1.2
   2-Oxoglutarate + L-Alanine ⇌ Pyruvate + L-Glutamate  (cytosol_0)
   Genes: Psychrobacter_cryohalolentis_S28_bc23__testmultiplegenomes.RAST.CDS.759

6. L glutamine D fructose 6 phosphate isomerase deaminating, EC 2.6.1.16
   L-Glutamine + D-fructose-6-phosphate ⇌ L-Glutamate + D-Glucosamine phosphate  (cytosol_0)
   Genes: Psychrobacter_cryohalolentis_S28_bc23__testmultiplegenomes.RAST.CDS.2567

7. L-Glutamate:NAD+ oxidoreductase (deaminating), EC 1.4.1.2, 1.4.1.3, 1.4.1.4
   H2O + NAD + L-Glutamate ⇌ NADH + NH3 + 2-Oxoglutarate + H+  (cytosol_0)
   Genes: Psychrobacter_cryohalolentis_S28_bc23__testmultiplegenomes.RAST.CDS.1518

8. 4-Aminobutanoate:2-oxoglutarate aminotransferase, EC 2.6.1.19
   2-Oxoglutarate + GABA ⇌ L-Glutamate + 4-Oxobutanoate  (cytosol_0)
   Genes: Psychrobacter_cryohalolentis_S28_bc23__testmultiplegenomes.RAST.CDS.889

9. L-Glutamate:ammonia ligase (ADP-forming), EC 6.3.1.2
   ATP + NH3 + L-Glutamate → ADP + Phosphate + L-Glutamine + H+  (cytosol_0)
   Genes: Psychrobacter_cryohalolentis_S28_bc23__testmultiplegenomes.RAST.CDS.1558 or Psychrobacter_cryohalolentis_S28_bc23__testmultiplegenomes.RAST.CDS.896

10. L-Glutamine amidohydrolase, EC 3.5.1.2, 3.5.1.38, 6.3.5.4
   H2O + L-Glutamine → NH3 + L-Glutamate  (cytosol_0)
   Genes: Psychrobacter_cryohalolentis_S28_bc23__testmultiplegenomes.RAST.CDS.1459 or Psychrobacter_cryohalolentis_S28_bc23__testmultiplegenomes.RAST.CDS.904 or Psychrobacter_cryohalolentis_S28_bc23__testmultiplegenomes.RAST.CDS.324 or Psychrobacter_cryohalolentis_S28_bc23__testmultiplegenomes.RAST.CDS.905

11. L-Glutamate:NADP+ oxidoreductase (deaminating), EC 1.4.1.3, 1.4.1.4
   H2O + NADP + L-Glutamate ⇌ NADPH + NH3 + 2-Oxoglutarate + H+  (cytosol_0)
   Genes: (Psychrobacter_cryohalolentis_S28_bc23__testmultiplegenomes.RAST.CDS.1377 or Psychrobacter_cryohalolentis_S28_bc23__testmultiplegenomes.RAST.CDS.2339) or Psychrobacter_cryohalolentis_S28_bc23__testmultiplegenomes.RAST.CDS.2338 or Psychrobacter_cryohalolentis_S28_bc23__testmultiplegenomes.RAST.CDS.2096

12. L-Glutamate:NADP+ oxidoreductase (transaminating), EC 1.4.1.13
   NADP + 2 L-Glutamate ⇌ NADPH + 2-Oxoglutarate + L-Glutamine + H+  (cytosol_0)
   Genes: (Psychrobacter_cryohalolentis_S28_bc23__testmultiplegenomes.RAST.CDS.1377 or Psychrobacter_cryohalolentis_S28_bc23__testmultiplegenomes.RAST.CDS.2339) and Psychrobacter_cryohalolentis_S28_bc23__testmultiplegenomes.RAST.CDS.2338

13. S 1 pyrroline 5 carboxylate NADP plus oxidoreductase, EC 1.5.1.12
   2 H2O + NADP + 1-Pyrroline-5-carboxylate ⇌ NADPH + L-Glutamate + H+  (cytosol_0)
   Genes: Psychrobacter_cryohalolentis_S28_bc23__testmultiplegenomes.RAST.CDS.1259 or Psychrobacter_cryohalolentis_S28_bc23__testmultiplegenomes.RAST.CDS.1260

14. Succinate-semialdehyde:NADP+ oxidoreductase, EC 1.2.1.16, 1.2.1.79
   H2O + NADP + 4-Oxobutanoate → NADPH + Succinate + 2 H+  (cytosol_0)
   Genes: Psychrobacter_cryohalolentis_S28_bc23__testmultiplegenomes.RAST.CDS.888

15. Succinate-semialdehyde:NAD+ oxidoreductase, EC 1.2.1.16, 1.2.1.24
   H2O + NAD + 4-Oxobutanoate → NADH + Succinate + 2 H+  (cytosol_0)
   Genes: Psychrobacter_cryohalolentis_S28_bc23__testmultiplegenomes.RAST.CDS.891 or Psychrobacter_cryohalolentis_S28_bc23__testmultiplegenomes.RAST.CDS.2009

16. L-Citrulline:L-aspartate ligase (AMP-forming), EC 6.3.4.5
   ATP + L-Aspartate + Citrulline → PPi + AMP + 2 H+ + L-Argininosuccinate  (cytosol_0)
   Genes: Psychrobacter_cryohalolentis_S28_bc23__testmultiplegenomes.RAST.CDS.2015

17. 2 Nomega L argininosuccinate arginine lyase fumarate forming, EC 4.3.2.1
   L-Argininosuccinate ⇌ L-Arginine + Fumarate  (cytosol_0)
   Genes: Psychrobacter_cryohalolentis_S28_bc23__testmultiplegenomes.RAST.CDS.98

18. L-Aspartate ammonia-lyase, EC 3.5.1.38, 4.3.1.1
   L-Aspartate ⇌ NH3 + Fumarate  (cytosol_0)
   Genes: Psychrobacter_cryohalolentis_S28_bc23__testmultiplegenomes.RAST.CDS.1535

Subsystem: Alanine, aspartate and glutamate metabolism